AGORA2 Escherichia coli 2719100, a genome-scale metabolic model of Escherichia coli 2719100: subsystems with one or two reactions

Zeatin biosynthesis
1. 2-Isopentenyl-diphosphate:ATP delta2-isopentenyltransferase
   ATP + Dimethylallyl diphosphate + H+ <=> Isopentenyladenosine-5-triphosphate + Diphosphate  (cytosol)
   Genes: WP_000764731.1 or EC2719100_RS20115
2. 2-Isopentenyl-diphosphate:ADP delta2-isopentenyltransferase
   ADP + Dimethylallyl diphosphate + H+ <=> Isopnetenyladenosine-5-diphosphate + Diphosphate  (cytosol)
   Genes: EC2719100_RS20115 or WP_000764731.1

Toluene degradation
1. (3S)-3-Hydroxyacyl-CoA:NAD+ oxidoreductase
   (Hydroxymethylphenyl)succinyl-CoA + NAD+ <=> Benzoylsuccinyl-CoA + H+ + NADH  (cytosol)
   Genes: EC2719100_RS14880 or EC2719100_RS23450
2. 4-Carboxymethyl-4-methylbut-2-en-1,4-olide methylmutase
   4-Methylmuconolactone <=> 3-Methylmuconolactone  (cytosol)
   Genes: WP_001295318.1

Carbon fixation pathways in prokaryotes
1. 3-Hydroxypropionyl-CoA hydro-lyase
   3-hydroxypropanoyl-CoA(4-) <=> H2O + acryloyl-CoA(4-)  (cytosol)
   Genes: (EC2719100_RS23450 or EC2719100_RS14880) or (WP_001069467.1 or EC2719100_RS12190)

Glycine, serine and threonine metabolism
1. 2-Aminobut-2-enoate aminohydrolase (spontaneous)
   2-Aminobut-2-enoate + H2O <=> 2-Oxobutanoate + Ammonium  (cytosol)
   Genes: EC2719100_RS12530

Atrazine degradation
1. biuret amidohydrolase
   Biuret + H2O <=> Allophanate + Ammonium  (cytosol)
   Genes: WP_000114984.1 or EC2719100_RS24520
2. Biuret amidohydrolase
   Biuret + H2O + H+ <=> CO2 + Ammonium + Urea  (cytosol)
   Genes: EC2719100_RS24520 or WP_000114984.1

Transport, extracellular
1. Benzamide diffusion extracellular to periplasm
   Benzamide [extracellular space] <=> Benzamide [periplasm]

C5-branched dibasic acid metabolism
1. (3S)-citryl-CoA oxaloacetate-lyase (acetyl-CoA-forming)
   (3S)-Citryl-CoA <=> Acetyl-CoA + H+ + Oxaloacetate  (cytosol)
   Genes: EC2719100_RS07910 or WP_000478674.1

Oxidative phosphorylation
1. Cytochrome c peroxidase, EC 1.11.1.5
   2 Ferrocytochrome C + Hydrogen peroxide + 2 H+ => 2 Ferricytochrome c + 2 H2O  (cytosol)
   Genes: WP_000784825.1
2. Inorganic Diphosphatase, EC 3.6.1.1
   H2O + Diphosphate => H+ + 2 phosphate  (cytosol)
   Genes: (EC2719100_RS26340 or WP_000055072.1) or WP_000917138.1

Biosynthesis of siderophore group nonribosomal peptides
1. isochorismatase, EC 3.3.2.1
   H2O + Isochorismate => 2,3-Dihydro-2,3-dihydroxybenzoate + Pyruvate  (cytosol)
   Genes: EC2719100_RS04725
2. 2,3-dihydro-2,3-dihydroxybenzoate dehydrogenase, EC 1.3.1.28
   2,3-Dihydro-2,3-dihydroxybenzoate + NAD+ <=> 2,3-Dihydroxybenzoate + H+ + NADH  (cytosol)
   Genes: EC2719100_RS04730

Nicotine degradation
1. 2,3-Dimethylmalate pyruvate-lyase
   2,3-Dimethylmalate <=> Propionate + Pyruvate  (cytosol)
   Genes: WP_000639996.1

Diterpenoid biosynthesis
1. (Gibberellin-9),2-oxoglutarate:oxygen oxidoreductase (3beta-hydroxylating)
   2-Oxoglutarate + Gibberellin A9 + O2 <=> CO2 + Gibberellin A4 + Succinate  (cytosol)
   Genes: WP_000004024.1
2. (Gibberellin-20),2-oxoglutarate:oxygen oxidoreductase (3beta-hydroxylating)
   2-Oxoglutarate + Gibberellin 20 + O2 => CO2 + Gibberellin 1 + Succinate  (cytosol)
   Genes: WP_000004024.1

Heparan sulfate degradation
1. B-galactosidase (Lactulose)
   H2O + Lactulose => D-Fructose + D-Galactose  (cytosol)
   Genes: 1116119.3.716_12.peg

tRNA Charging
1. glutamyl-tRNA reductase, EC 1.2.1.70
   L-Glutamyl-tRNA(Glu) + H+ + NADPH => L-Glutamate 1-semialdehyde + NADP+ + tRNA (Glu)  (cytosol)
   Genes: EC2719100_RS08595 or WP_001295619.1
2. Glutamyl-tRNA synthetase, EC 6.1.1.17
   ATP + L-glutamate + tRNA (Glu) => AMP + L-Glutamyl-tRNA(Glu) + Diphosphate  (cytosol)
   Genes: EC2719100_RS15125

Glycosphingolipid metabolism
1. Beta-Galactosidase, EC 3.2.1.23
   gibberellin A1(1-) + H2O => GA2 + D-Galactose  (cytosol)
   Genes: EC2719100_RS03620

Arachidonic acid metabolism
1. Glutathione Peroxidase, EC 1.11.1.9
   5(S)-HPETE(1-) + 2 Reduced glutathione => 5(S)-HETE + Oxidized glutathione + H2O  (cytosol)
   Genes: WP_001154187.1 or EC2719100_RS11435

Bile acid synthesis
1. Propanoyl Coenzyme A C-Acyltransferase cytosolic
   3a,7a-Dihydroxy-5b-24-oxocholestanoyl-CoA + CoA => chenodeoxycholoyl coenzyme a + Propanoyl-CoA  (cytosol)
   Genes: EC2719100_RS13225 or EC2719100_RS03610 or WP_001335915.1
2. Alcohol Dehydrogenase Bile Acid Biosynthesis
   NAD+ + 5beta-cholestane-3alpha,7alpha,26-triol <=> H+ + NADH + 3alpha,7alpha-dihydroxy-5beta-cholestan-26-al  (cytosol)
   Genes: EC2719100_RS26955 or EC2719100_RS22115 or EC2719100_RS08745 or WP_001058802.1 or WP_001301151.1 or EC2719100_RS03530

Taurine and hypotaurine metabolism
1. 3-Sulfoalanine Carboxy-Lyase, EC 4.1.1.15, 4.1.1.29
   L-cysteate(1-) + H+ => CO2 + Taurine  (cytosol)
   Genes: WP_000978651.1 or WP_001295380.1
2. L-arginine:taurine amidinotransferase
   L-arginine + Taurine <=> Ornithine + Taurocyamine  (cytosol)
   Genes: EC2719100_RS01600 or EC2719100_RS05880 or EC2719100_RS24225 or EC2719100_RS15390

Histone phosphorylation
1. [Protein]-L-serine epimerase
   Protein serine <=> [Protein]-D-serine  (cytosol)
   Genes: EC2719100_RS24330 or WP_000201819.1
2. ATP:protein-L-histidine N(pi)-phosphotransferase
   ATP + Protein histidine => ADP + H+ + Protein N-pros-phosphohistidine  (cytosol)
   Genes: WP_000095707.1 or EC2719100_RS19800 or EC2719100_RS14660

Limonene and pinene degradation
1. cis-2-Methyl-5-isopropylhexa-2,5-dienal dehydrogenase
   cis-2-Methyl-5-isopropylhexa-2,5-dienal + H2O + NAD+ <=> cis-2-Methyl-5-isopropylhexa-2,5-dienoic acid + 2 H+ + NADH  (cytosol)
   Genes: WP_000799956.1 or EC2719100_RS21105
2. trans-2-Methyl-5-isopropylhexa-2,5-dienal dehydrogenase
   H2O + NAD+ + trans-2-Methyl-5-isopropylhexa-2,5-dienal <=> 2 H+ + NADH + trans-2-Methyl-5-isopropylhexa-2,5-dienoic acid  (cytosol)
   Genes: WP_000799956.1 or EC2719100_RS21105

Naphthalene degradation
1. Spore photoproduct lyase (EC 4.1.99.-)
   2-Methylnaphthalene + Fumarate => Naphthyl-2-methyl-succinic acid  (cytosol)
   Genes: WP_001076997.1
2. Acetyl-CoA:acetoacetyl-CoA transferase, alpha subunit (EC 2.8.3.8), EC 2.8.3.-
   Naphthyl-2-methyl-succinic acid + Succinyl-CoA <=> Naphthyl-2-methyl-succinyl-CoA + Succinate  (cytosol)
   Genes: (EC2719100_RS14295 or EC2719100_RS11345) and (EC2719100_RS11345 or EC2719100_RS14290)

D-Arginine and D-ornithine metabolism
1. Ornithine racemase
   Ornithine <=> D-ornithinium(1+)  (cytosol)
   Genes: EC2719100_RS14880 or EC2719100_RS23450

Cyanoamino acid metabolism
1. (Z)-phenylacetaldehyde-oxime hydro-lyase
   (Z)-Phenylacetaldehyde oxime <=> Benzyl cyanide + H2O  (cytosol)
   Genes: EC2719100_RS25035 or EC2719100_RS08490 or WP_000197851.1

CoA catabolism
1. (R)-Pantetheine Amidohydrolase, EC 3.5.1.92
   H2O + pantetheine => cysteaminium + (R)-Pantothenate  (cytosol)
   Genes: EC2719100_RS11610 or WP_000368508.1
2. ATP:Pantothenate 4-Phosphotransferase, EC 2.7.1.33
   N-[(R)-pantothenoyl]-L-cysteinate + ATP <=> N-((R)-4-Phosphopantothenoyl)-L-cysteine + ADP + H+  (cytosol)
   Genes: EC2719100_RS24600

Lipoate metabolism
1. RE1944, EC 2.3.1.65
   ATP + Lipoate <=> lipoyl-AMP(1-) + Diphosphate  (cytosol)
   Genes: EC2719100_RS01445 or EC2719100_RS01440

Carbon fixation in photosynthetic organisms
1. Sedoheptulose 1,7-bisphosphate 1-phosphohydrolase
   H2O + Sedoheptulose 1,7-bisphosphate => phosphate + Sedoheptulose 7-phosphate  (cytosol)
   Genes: EC2719100_RS13170

Isoquinoline alkaloid biosynthesis
1. S-Adenosyl-L-methionine:unsaturated-phospholipid methyltransferase
   S-Adenosyl-L-methionine + Phospholipid olefinic fatty acid <=> S-Adenosyl-L-homocysteine + H+ + Phospholipid methylene fatty acid  (cytosol)
   Genes: EC2719100_RS23395

Selenoamino acid metabolism
1. Selenophosphate Synthase, EC 2.7.9.3
   ATP + H2O + Selenide => AMP + phosphate + Selenophosphate  (cytosol)
   Genes: EC2719100_RS11705 or (WP_001295483.1 or WP_000371934.1)